One subsystem of Path2Models BMID000000140571, a genome-scale metabolic model of Runella slithyformis (strain ATCC 29530 / DSM 19594 / LMG 11500 / NCIMB 11436 / LSU 4): 1 reaction and 4 genes.
The model assigns no subsystems; reactions are grouped by the KEGG pathway of their KEGG reaction, so a group may be only a fragment of its pathway. Arrows are two-way because the pipeline did not curate directions.

1. Acetyl-CoA:carbon-dioxide ligase (ADP-forming), EC 6.4.1.2
   H(+) + malonyl-CoA(5-) + ADP + phosphate <=> acetyl-CoA(4-) + ATP + bicarbonate  (intracellular)
   Genes: Runsl_1775 or Runsl_2684 or Runsl_2685 or Runsl_4553

Subsystem: Tetracycline biosynthesis